One subsystem of Alcanivorax-pacificus (paromita98/RECONSTRUCTION-OF-GENOME-SCALE-METABOLIC-MODEL), a genome-scale metabolic model of Isoalcanivorax pacificus: 39 reactions and 2 genes.

1. Butanoate:CoA ligase (AMP-forming), EC 6.2.1.3
   ATP + CoA + Butyrate => PPi + H+ + AMP + Butyryl-CoA  (cytosol)

2. Palmitate:CoA ligase (AMP-forming), EC 6.2.1.3
   ATP + CoA + Palmitate => PPi + H+ + AMP + Palmitoyl-CoA  (cytosol)

3. FACOAL140(ISO), EC 6.2.1.3
   ATP + CoA + fa1 => PPi + AMP + fa1coa  (cytosol)

4. FACOAL150(anteiso), EC 6.2.1.3
   ATP + CoA + fa4 => PPi + AMP + fa4coa  (cytosol)

5. FACOAL150(ISO), EC 6.2.1.3
   ATP + CoA + fa3 => PPi + AMP + fa3coa  (cytosol)

6. FACOAL160(ISO), EC 6.2.1.3
   ATP + CoA + fa6 => PPi + AMP + fa6coa  (cytosol)

7. FACOAL170(anteiso), EC 6.2.1.3
   ATP + CoA + fa12 => PPi + AMP + fa12coa  (cytosol)

8. FACOAL170(ISO), EC 6.2.1.3
   ATP + CoA + fa11 => PPi + AMP + fa11coa  (cytosol)

9. Dodecanoyl-[acyl-carrier-protein] hydrolase, EC 3.1.2.21
   H2O + Dodecanoyl-ACP => H+ + ACP + ddca  (cytosol)
   Genes: NZ_CP004387_1_391663_389438 or NZ_CP004387_1_515830_513470

10. acyl-coenzyme A ligase, EC 6.2.1.3
   ATP + CoA + ddca => PPi + H+ + AMP + Lauroyl-CoA  (cytosol)

11. fatty-acyl-ACP hydrolase, EC 3.1.2.14
   H2O + Decanoyl-ACP => H+ + ACP + Decanoate  (cytosol)

12. fatty-acid--CoA ligase (decanoate), peroxisomal, EC 6.2.1.3
   ATP + CoA + Decanoate => PPi + H+ + AMP + Decanoyl-CoA  (cytosol)

13. fatty-acyl-ACP hydrolase, EC 3.1.2.14
   H2O + Myristoyl-ACP => H+ + ACP + Myristic acid  (cytosol)

14. acyl-coenzyme A ligase, EC 6.2.1.3
   ATP + CoA + Myristic acid => PPi + H+ + AMP + Myristoyl-CoA  (cytosol)

15. fatty-acyl-ACP hydrolase, EC 3.1.2.14
   H2O + Octanoyl-ACP => H+ + ACP + octanoate  (cytosol)

16. octanoyl-CoA ligase, EC 6.2.1.3
   ATP + CoA + octanoate => PPi + H+ + AMP + Octanoyl-CoA  (cytosol)

17. fatty-acid-CoA ligase (decanoate transport via vectoral Co-A coupling), EC 6.2.1.3
   ATP [cytosol] + CoA [cytosol] + H+ [extracellular space] + Decanoate [extracellular space] => PPi [cytosol] + 2 H+ [cytosol] + AMP [cytosol] + Decanoyl-CoA [cytosol]

18. fatty-acid-CoA ligase (dodecanoate transport via vectoral Co-A coupling), EC 6.2.1.3
   ATP [cytosol] + CoA [cytosol] + H+ [extracellular space] + ddca [extracellular space] => PPi [cytosol] + 2 H+ [cytosol] + AMP [cytosol] + Lauroyl-CoA [cytosol]

19. fatty-acid-CoA ligase (tetradecanoate transport via vectoral Co-A coupling), EC 6.2.1.3
   ATP [cytosol] + CoA [cytosol] + H+ [extracellular space] + Myristic acid [extracellular space] => PPi [cytosol] + 2 H+ [cytosol] + AMP [cytosol] + Myristoyl-CoA [cytosol]

20. fatty-acid-CoA ligase (tetradecenoate transport via vectoral Co-A coupling), EC 6.2.1.3
   ATP [cytosol] + CoA [cytosol] + H+ [extracellular space] + tetradecenoate [extracellular space] => PPi [cytosol] + H+ [cytosol] + AMP [cytosol] + Tetradecenoyl-CoA [cytosol]

21. fatty-acid-CoA ligase (hexadecanoate transport via vectoral Co-A coupling), EC 6.2.1.3
   ATP [cytosol] + CoA [cytosol] + H+ [extracellular space] + Palmitate [extracellular space] => PPi [cytosol] + 2 H+ [cytosol] + AMP [cytosol] + Palmitoyl-CoA [cytosol]

22. fatty-acid-CoA ligase (hexadecenoate transport via vectoral Co-A coupling), EC 6.2.1.3
   ATP [cytosol] + CoA [cytosol] + H+ [extracellular space] + hexadecenoate [extracellular space] => PPi [cytosol] + H+ [cytosol] + AMP [cytosol] + Hexadecenoyl-CoA [cytosol]

23. fatty-acid-CoA ligase (octadecanoate transport via vectoral Co-A coupling), EC 6.2.1.3
   ATP [cytosol] + CoA [cytosol] + H+ [extracellular space] + ocdca [extracellular space] => PPi [cytosol] + 2 H+ [cytosol] + AMP [cytosol] + strcoa [cytosol]

24. fatty-acid-CoA ligase (octadecenoate transport via vectoral Co-A coupling), EC 6.2.1.3
   ATP [cytosol] + CoA [cytosol] + H+ [extracellular space] + octadecenoate [extracellular space] => PPi [cytosol] + H+ [cytosol] + AMP [cytosol] + Octadecenoyl-CoA [cytosol]

25. fatty-acid-CoA ligase (hexanoate transport via vectoral Co-A coupling), EC 6.2.1.3
   ATP [cytosol] + CoA [cytosol] + H+ [extracellular space] + Hexanoate [extracellular space] => PPi [cytosol] + 2 H+ [cytosol] + AMP [cytosol] + Hexanoyl-CoA [cytosol]

26. fatty-acid-CoA ligase (octanoate transport via vectoral Co-A coupling), EC 6.2.1.3
   ATP [cytosol] + CoA [cytosol] + H+ [extracellular space] + octanoate [extracellular space] => PPi [cytosol] + 2 H+ [cytosol] + AMP [cytosol] + Octanoyl-CoA [cytosol]

27. fatty-acid--CoA ligase (octadecynoate), EC 6.2.1.3
   ATP + CoA + octadecynoate => PPi + AMP + Octadecynoyl-CoA  (cytosol)

28. fatty-acyl-ACP hydrolase, EC 3.1.2.14
   H2O + Octadecanoyl-ACP => H+ + ACP + ocdca  (cytosol)

29. acyl-coenzyme A ligase, EC 6.2.1.3
   ATP + CoA + ocdca => PPi + H+ + AMP + strcoa  (cytosol)

30. fatty-acid--CoA ligase (Iso-C16:1), EC 6.2.1.3
   ATP + CoA + Fatty acid (Iso-C16:1) <=> PPi + H+ + AMP + Iso-C16:1 CoA  (cytosol)

31. fatty-acid--CoA ligase (anteiso-C17:1), EC 6.2.1.3
   ATP + CoA + Fatty acid (Anteiso-C17:1) <=> PPi + H+ + AMP + Anteiso-C17:1 CoA  (cytosol)

32. fatty-acid--CoA ligase (Iso-C17:1), EC 6.2.1.3
   ATP + CoA + Fatty acid (Iso-C17:1) <=> PPi + H+ + AMP + Iso-C17:1 CoA  (cytosol)

33. fatty-acid--CoA ligase (Iso-C14:0), EC 6.2.1.3
   ATP + CoA + fa1 => PPi + AMP + Iso-C14:0 CoA  (cytosol)

34. fatty-acid--CoA ligase (anteiso-C15:0), EC 6.2.1.3
   ATP + CoA + fa4 => PPi + AMP + Anteiso-C15:0 CoA  (cytosol)

35. fatty-acid--CoA ligase (Iso-C15:0), EC 6.2.1.3
   ATP + CoA + fa3 => PPi + AMP + Iso-C15:0 CoA  (cytosol)

36. fatty-acid--CoA ligase (Iso-C16:0), EC 6.2.1.3
   ATP + CoA + fa6 => PPi + AMP + Iso-C16:0 CoA  (cytosol)

37. fatty-acid--CoA ligase (Iso-C17:0), EC 6.2.1.3
   ATP + CoA + fa11 => PPi + AMP + Iso-C17:0 CoA  (cytosol)

38. acyl coa transferase (c18:1(c9)), EC 6.2.1.3
   ATP + CoA + Oleate => PPi + H+ + AMP + cis-octadec-9-enoyl-coa  (cytosol)

39. RXN-9548, EC 3.1.2.14
   H2O + Stearoyl-[acyl-carrier protein] => H+ + ACP + ocdca  (cytosol)

Subsystem: oleate biosynthesis I (plants)